Methylglyoxal Metabolism in Escherichia coli str. K-12 substr. MG1655
Subsystem of REL (aakashsur/AG3C), a genome-scale metabolic model of Escherichia coli str. K-12 substr. MG1655. It holds 8 reactions and 8 genes.

1. Aminoacetone:oxygen oxidoreductase(deaminating)(flavin-containing), EC 1.4.3.21, 1.4.3.4, 1.4.3.6
   H2O + Aminoacetone + O2 → Hydrogen peroxide + Methylglyoxal + Ammonium  (cytosol)

2. aldose reductase (methylglyoxal), EC 1.1.1, 1.1.1.-
   NADPH + Methylglyoxal + H+ → NADP+ + Acetol  (cytosol)
   Genes: (gpr) or (dkgA) or (yeaE) or (dkgB)

3. glyoxalase III, EC 4.2.1.130
   H2O + Methylglyoxal → D-Lactate + H+  (cytosol)

4. D-Lactaldehyde:NAD+ 1-oxidoreductase, EC 1.1.1.78, 1.1.1.79
   Methylglyoxal + H+ + NADH → D-Lactaldehyde + NAD+  (cytosol)
   Genes: gldA

5. lacaldehyde reductase (R-propane-1,2-diol forming), EC 1.1.1.77
   D-Lactaldehyde + H+ + NADH ⇌ NAD+ + (R)-Propane-1,2-diol  (cytosol)

6. lactoylglutathione lyase, EC 4.4.1.5
   Reduced glutathione + Methylglyoxal → (R)-S-Lactoylglutathione  (cytosol)
   Genes: gloA

7. hydroxyacylglutathione hydrolase, EC 3.1.2.6
   H2O + (R)-S-Lactoylglutathione → Reduced glutathione + D-Lactate + H+  (cytosol)
   Genes: gloB

8. methylglyoxal synthase, EC 4.2.3.3
   Dihydroxyacetone phosphate → Methylglyoxal + Phosphate  (cytosol)
   Genes: mgsA